A KEGG organism pathway
Organism: Pseudomonas simiae PICF7 (Prokaryotes > Bacteria > other Gammaproteobacteria > Pseudomonas)
The steps and any description are KEGG's general ones. This genome's genes are matched to them by orthology.
Only part of this genome's gene assignments is listed here.

Reactions:
  5-Phospho-alpha-D-ribose 1-diphosphate <=> 1-(5-Phospho-D-ribosyl)-ATP. 1-(5-Phospho-D-ribosyl)-ATP + Diphosphate <=> ATP + 5-Phospho-alpha-D-ribose 1-diphosphate (R01071, EC 2.4.2.17). Catalysed by ATP phosphoribosyltransferase: hisG (PFLUOLIPICF703820); ATP phosphoribosyltransferase regulatory subunit: hisZ (PFLUOLIPICF705730).
  Phosphoribosyl-AMP => 5-(5-Phospho-D-ribosylaminoformimino)-1-(5-phosphoribosyl)-imidazole-4-carboxamide. Phosphoribosyl-AMP + H2O <=> 5-(5-Phospho-D-ribosylaminoformimino)-1-(5-phosphoribosyl)-imidazole-4-carboxamide (R04037, EC 3.5.4.19). Catalysed by phosphoribosyl-AMP cyclohydrolase: hisI (PFLUOLIPICF706385).
  N-(5'-Phospho-D-1'-ribulosylformimino)-5-amino-1-(5''-phospho-D-ribosyl)-4-imidazolecarboxamide => D-erythro-1-(Imidazol-4-yl)glycerol 3-phosphate. N-(5'-Phospho-D-1'-ribulosylformimino)-5-amino-1-(5''-phospho-D-ribosyl)-4-imidazolecarboxamide + L-Glutamine <=> D-erythro-1-(Imidazol-4-yl)glycerol 3-phosphate + 1-(5'-Phosphoribosyl)-5-amino-4-imidazolecarboxamide + L-Glutamate (R04558, EC 4.3.2.10). Catalysed by imidazole glycerol-phosphate synthase subunit HisH: hisH (PFLUOLIPICF706675).
  D-erythro-1-(Imidazol-4-yl)glycerol 3-phosphate => 3-(Imidazol-4-yl)-2-oxopropyl phosphate. D-erythro-1-(Imidazol-4-yl)glycerol 3-phosphate <=> 3-(Imidazol-4-yl)-2-oxopropyl phosphate + H2O (R03457, EC 4.2.1.19). Catalysed by imidazoleglycerol-phosphate dehydratase: hisB (PFLUOLIPICF706680).
  L-Histidine => Urocanate. L-Histidine <=> Urocanate + Ammonia (R01168, EC 4.3.1.3). Catalysed by histidine ammonia-lyase: PFLUOLIPICF706490.
  Imidazole-4-acetaldehyde => Imidazole-4-acetate. Imidazole-4-acetaldehyde + NAD+ + H2O <=> Imidazole-4-acetate + NADH + H+ (R04065, EC 1.2.1.3). Catalysed by aldehyde dehydrogenase (NAD+): PFLUOLIPICF718140, PFLUOLIPICF721905, PFLUOLIPICF726225.

Name of this pathway: Histidine metabolism - Pseudomonas simiae PICF7
KEGG pathway pff00340
Class: Metabolism > Amino acid metabolism

Modules complete in this genome:
  Histidine biosynthesis, PRPP => histidine (M00026)
  Histidine degradation, histidine => N-formiminoglutamate => glutamate (M00045)
